Reactions with no subsystem in Bradyrhizobium japonicum (strain USDA 110) (part 8 of 9)
Subsystem of Path2Models BMID000000140454, a genome-scale metabolic model of Bradyrhizobium japonicum (strain USDA 110). It holds 1002 reactions and 1144 genes.

- 2 Geranylgeranyl diphosphate <-> 2 diphosphate(3-) + all-trans-phytoene in the intracellular. geranylgeranyl-diphosphate:geranylgeranyl-diphosphate geranylgeranyltransferase (EC 2.5.1.-, 2.5.1.99), encoded by MetaCyc_GJEJ_3026_MONOMER or MetaCyc_GJEJ_4765_MONOMER.
- ATP + messenger RNA <-> diphosphate(3-) + messenger RNA in the intracellular. MNXR62071_i (EC 2.7.7.19), encoded by MetaCyc_GJEJ_2491_MONOMER.
- acetate + ATP + a [citrate-lyase] (thiol form) <-> diphosphate(3-) + AMP + a [citrate-lyase] (acetyl form) in the intracellular. MNXR20224_i (EC 6.2.1.22), no gene assigned.
- oxaloacetate + a [citrate-lyase] (acetyl form) <-> a [citrate-lyase] (citryl form) in the intracellular. MNXR20228_i (EC 4.1.3.34), encoded by MetaCyc_GJEJ_502_MONOMER or MetaCyc_GJEJ_6848_MONOMER.
- citrate + a [citrate-lyase] (acetyl form) <-> a [citrate-lyase] (citryl form) + acetate in the intracellular. MNXR20229_i (EC 2.8.3.10), encoded by MetaCyc_GJEJ_502_MONOMER or MetaCyc_GJEJ_6848_MONOMER.
- H2O + oxidized polyvinyl alcohol <-> acetate + oxidized polyvinyl alcohol in the intracellular. MNXR52169_i, no gene assigned.
- H2O + 4-methylumbelliferyl acetate <-> H(+) + acetate + 4-methylumbelliferone in the intracellular. 4-Methylumbelliferyl-acetate acylhydrolase (EC 3.1.1.56), encoded by MetaCyc_GJEJ_6233_MONOMER.
- 2 H(+) + acetate + L-selenocysteine zwitterion <-> H(+) + O-acetyl-L-serine zwitterion + hydrogen selenide in the intracellular. O3-Acetyl-L-serine acetate-lyase (adding hydrogen sulfide) (EC 2.5.1.47), encoded by MetaCyc_GJEJ_237_MONOMER or MetaCyc_GJEJ_4482_MONOMER or MetaCyc_GJEJ_4715_MONOMER.
- 6 H2O + a [citrate-lyase] (acetyl form) <-> 6 acetate + a [citrate-lyase] (thiol form) in the intracellular. MNXR20227_i (EC 3.1.2.16), no gene assigned.
- S-acetylphosphopantotheine(2-) + a [citrate-lyase] (thiol form) <-> D-pantetheine 4'-phosphate + a [citrate-lyase] (acetyl form) in the intracellular. MNXR19391_i (EC 2.3.1.49), no gene assigned.
- 4-hydroxybenzoate + all-trans-Heptaprenyl diphosphate <-> diphosphate(3-) + 3-heptaprenyl-4-hydroxybenzoate in the intracellular. MNXR63715_i (EC 2.5.1.39), encoded by MetaCyc_GJEJ_7576_MONOMER.
- H(+) + diphosphate(3-) + 3-decaprenyl-4-hydroxybenzoate <-> 4-hydroxybenzoate + all-trans-decaprenyl diphosphate in the intracellular. MNXR56197_i (EC 2.5.1.39), encoded by MetaCyc_GJEJ_7576_MONOMER.
- 4-hydroxybenzoate + a polyisoprenyl diphosphate <-> diphosphate(3-) + a 4-hydroxy-3-polyprenylbenzoate in the intracellular. MNXR21421_i (EC 2.5.1.39), encoded by MetaCyc_GJEJ_7576_MONOMER.
- H(+) + MoO2-molybdopterin cofactor + GTP <-> diphosphate(3-) + Mo(VI)-molybdopterin guanine dinucleotide in the intracellular. MNXR63860_i (EC 2.7.7.77), encoded by MetaCyc_GJEJ_2333_MONOMER.
- diphosphate(3-) + RNA <-> RNA + ribonucleoside triphosphate in the intracellular. MNXR14612_i (EC 2.7.7.48, 2.7.7.6), encoded by MetaCyc_GJEJ_303_MONOMER or MetaCyc_GJEJ_4053_MONOMER or MetaCyc_GJEJ_730_MONOMER or MetaCyc_GJEJ_5103_MONOMER or MetaCyc_GJEJ_5416_MONOMER or MetaCyc_GJEJ_5449_MONOMER or MetaCyc_GJEJ_5450_MONOMER.
- RNA + H2O <-> a 3' phosphooligonucleotide + nucleoside 3'-phosphate in the intracellular. MNXR61660_i (EC 3.1.27.1, 3.1.27.5), encoded by MetaCyc_GJEJ_7521_MONOMER.
- RNA + ribonucleoside diphosphate <-> RNA + phosphate in the intracellular. MNXR17217_i (EC 2.7.7.56, 2.7.7.8), encoded by MetaCyc_GJEJ_787_MONOMER or MetaCyc_GJEJ_680_MONOMER.
- H(+) + ATP + ribonucleoside diphosphate <-> ribonucleoside triphosphate + ADP in the intracellular. ATP:nucleoside-diphosphate phosphotransferase (EC 2.7.4.6), encoded by MetaCyc_GJEJ_4145_MONOMER.
- a polycistronic tRNA precursor <-> a polycistronic tRNA precursor + a tRNA precursor with a 5' extension and a long 3' trailer in the intracellular. MNXR24306_i (EC 3.1.26.12), encoded by MetaCyc_GJEJ_4331_MONOMER or MetaCyc_GJEJ_7521_MONOMER.
- 1-pyrroline-3-hydroxy-5-carboxylate + NADP(+) + 2 H2O <-> NADPH + H(+) + 4-hydroxy-L-glutamate: C5H8NO5 in the intracellular. RXN-14050, encoded by MetaCyc_GJEJ_7314_MONOMER.
- H(+) + S-adenosyl-L-homocysteine + cobalt-precorrin-3 <-> S-adenosyl-L-methionine + cobalt-precorrin-2 in the intracellular. MNXR37815_i (EC 2.1.1.151), encoded by MetaCyc_GJEJ_3290_MONOMER.
- H(+) + DNA-6-Methyl-Amino-Purines + S-adenosyl-L-homocysteine <-> DNA-Adenines + S-adenosyl-L-methionine in the intracellular. R02961 (EC 2.1.1.72), encoded by MetaCyc_GJEJ_7529_MONOMER.
- trans-aconitate(3-) + S-adenosyl-L-methionine <-> S-adenosyl-L-homocysteine + (2E)-3-(methoxycarbonyl)pent-2-enedioate(2-) in the intracellular. S-adenosyl-L-methionine:(E)-prop-1-ene-1,2,3-tricarboxylate 2'-O-methyltransferase (EC 2.1.1.144), encoded by MetaCyc_GJEJ_2772_MONOMER.
- H(+) + S-adenosyl-L-homocysteine + ubiquinol-10 <-> S-adenosyl-L-methionine + 3-demethylubiquinol-10 in the intracellular. MNXR23725_i (EC 2.1.1.64), encoded by MetaCyc_GJEJ_215_MONOMER.
- H(+) + S-adenosyl-L-homocysteine + ubiquinol-8 <-> S-adenosyl-L-methionine + 3-demethylubiquinol-8 in the intracellular. MNXR1632_i (EC 2.1.1.64), encoded by MetaCyc_GJEJ_215_MONOMER.
- H(+) + ubiquinol-7 + S-adenosyl-L-homocysteine <-> S-adenosyl-L-methionine + 3-demethylubiquinol-7 in the intracellular. MNXR23718_i (EC 2.1.1.64), no gene assigned.
- H(+) + S-adenosyl-L-homocysteine + ubiquinol-9 <-> S-adenosyl-L-methionine + 3-demethylubiquinol-9 in the intracellular. MNXR35271_i (EC 2.1.1.64), no gene assigned.
- H(+) + S-adenosyl-L-homocysteine + ubiquinol-6 <-> S-adenosyl-L-methionine + 3-demethylubiquinol-6 in the intracellular. MNXR13760_i (EC 2.1.1.64), encoded by MetaCyc_GJEJ_215_MONOMER.
- 2 H(+) + an epoxyqueuosine34 in tRNA + adenine + L-methionine zwitterion <-> a 7-aminomethyl-7-deazaguanosine34 in tRNA + S-adenosyl-L-methionine in the intracellular. MNXR24120_i (EC 2.4.99.17), encoded by MetaCyc_GJEJ_4722_MONOMER.
- 7-ammoniomethyl-7-deazaguanine + a guanine34 in tRNA <-> a 7-aminomethyl-7-deazaguanosine34 in tRNA + guanine in the intracellular. MNXR63854_i (EC 2.4.2.29), encoded by MetaCyc_GJEJ_4716_MONOMER.
- H(+) + queuine + a guanine34 in tRNA <-> guanine + queuosine at position 34 of a tRNA in the intracellular. MNXR62085_i (EC 2.4.2.29), encoded by MetaCyc_GJEJ_4716_MONOMER.
- an epoxyqueuosine34 in tRNA <-> queuosine at position 34 of a tRNA in the intracellular. MNXR49556_i, no gene assigned.
- H(+) + isobutyryl-CoA + FAD <-> H(+) + FADH2 + methylacrylyl-CoA in the intracellular. MNXR62024_i (EC 1.3.8.-), encoded by MetaCyc_GJEJ_3980_MONOMER.
- H2O + methylacrylyl-CoA <-> 3-hydroxy-2-methylpropanoyl-CoA(4-) in the intracellular. MNXR62029_i (EC 4.2.1.17), encoded by MetaCyc_GJEJ_1170_MONOMER or MetaCyc_GJEJ_2251_MONOMER or MetaCyc_GJEJ_2666_MONOMER or MetaCyc_GJEJ_2678_MONOMER or MetaCyc_GJEJ_3060_MONOMER or MetaCyc_GJEJ_5001_MONOMER or MetaCyc_GJEJ_6412_MONOMER or MetaCyc_GJEJ_8012_MONOMER or MetaCyc_GJEJ_116_MONOMER or MetaCyc_GJEJ_141_MONOMER or MetaCyc_GJEJ_144_MONOMER or MetaCyc_GJEJ_556_MONOMER or MetaCyc_GJEJ_1089_MONOMER or MetaCyc_GJEJ_2807_MONOMER or MetaCyc_GJEJ_2854_MONOMER or MetaCyc_GJEJ_2967_MONOMER or MetaCyc_GJEJ_2970_MONOMER or MetaCyc_GJEJ_2974_MONOMER or MetaCyc_GJEJ_2976_MONOMER or MetaCyc_GJEJ_3469_MONOMER or MetaCyc_GJEJ_3975_MONOMER or MetaCyc_GJEJ_3981_MONOMER or MetaCyc_GJEJ_4395_MONOMER or MetaCyc_GJEJ_5649_MONOMER or MetaCyc_GJEJ_6083_MONOMER or MetaCyc_GJEJ_6090_MONOMER or MetaCyc_GJEJ_6128_MONOMER or MetaCyc_GJEJ_6310_MONOMER or MetaCyc_GJEJ_7321_MONOMER or MetaCyc_GJEJ_7859_MONOMER or MetaCyc_GJEJ_7900_MONOMER or MetaCyc_GJEJ_7958_MONOMER.
- H(+) + CoA + 3-hydroxy-2-isobutyrate <-> 3-hydroxy-2-methylpropanoyl-CoA(4-) + H2O in the intracellular. 3-Hydroxy-2-methylpropanoyl-CoA hydrolase (EC 3.1.2.4), encoded by MetaCyc_GJEJ_3981_MONOMER.
- H2O + cis-aconitate(3-) <-> D-threo-isocitrate(3-) in the intracellular. MNXR444_i (EC 4.2.1.3), encoded by MetaCyc_GJEJ_469_MONOMER.
- citrate <-> D-threo-isocitrate(3-) in the intracellular. RXN-14047, encoded by MetaCyc_GJEJ_469_MONOMER.
- D-idonate: C6H11O7 <-> 2-dehydro-3-deoxy-D-galactonate + H2O in the intracellular. RXN-13775, no gene assigned.
- a cis-3-enoyl-CoA <-> a trans-2-enoyl-CoA in the intracellular. MNXR20332_i (EC 5.3.3.8), encoded by MetaCyc_GJEJ_1170_MONOMER.
- 2 H2O + formaldehyde <-> methanol + hydrogen peroxide in the intracellular. methanol:hydrogen-peroxide oxidoreductase (EC 1.11.1.21, 1.11.1.6, 1.11.1.7), encoded by bll0292 or blr6251 or blr0778.
- H2O + a pectin <-> methanol + a pectate in the intracellular. MNXR37225_i (EC 3.1.1.11), encoded by MetaCyc_GJEJ_2014_MONOMER.
- methanol + a homogalacturonan <-> methylesterified 1,4-α-D-galacturonosyl + H2O in the intracellular. MNXR22497_i (EC 3.1.1.11), encoded by MetaCyc_GJEJ_2014_MONOMER.
- H(+) + methanol + indole-3-acetate <-> methyl indole-3-acetate + H2O in the intracellular. MNXR21002_i (EC 3.1.1.1), encoded by MetaCyc_GJEJ_6233_MONOMER.
- H2O + methyl (-)-jasmonate <-> H(+) + methanol + jasmonate in the intracellular. MNXR62209_i (EC 3.1.1.1), encoded by MetaCyc_GJEJ_6233_MONOMER.
- H(+) + methanol + salicylate <-> methyl salicylate + H2O in the intracellular. MNXR24752_i (EC 3.1.1.1), encoded by MetaCyc_GJEJ_6233_MONOMER.
- (6R)-5,10-methylenetetrahydrofolate + H2O <-> formaldehyde + (6S)-5,6,7,8-tetrahydrofolate in the intracellular. R09093, no gene assigned.
- L-glucono-1,5-lactone: C6H10O6 + H2O <-> L-gluconate: C6H11O7 + H(+) in the intracellular. RXN-13772, no gene assigned.
- pyruvate + hydroxylamine <-> H2O + pyruvate oxime in the intracellular. MNXR22557_i, no gene assigned.
- H2O + 3-β-hydroxyandrost-5-en-17-one 3-sulfate <-> 3 H(+) + dehydroepiandrosterone + sulfate in the intracellular. MNXR38070_i (EC 3.1.6.2), encoded by MetaCyc_GJEJ_2689_MONOMER or MetaCyc_GJEJ_2691_MONOMER or MetaCyc_GJEJ_3925_MONOMER or MetaCyc_GJEJ_4771_MONOMER or MetaCyc_GJEJ_4774_MONOMER or MetaCyc_GJEJ_5111_MONOMER.
- sn-glycerol 1-phosphate(2-) + a diacylglycerol prolipoprotein <-> a prolipoprotein + sn-glycerol 3-phosphate(2-) in the intracellular. MNXR63856_i, encoded by MetaCyc_GJEJ_7499_MONOMER.
- a prolipoprotein + H2O <-> a cleaved lipoprotein signal peptide + lipoprotein in the intracellular. MNXR61799_i (EC 3.4.23.36), encoded by MetaCyc_GJEJ_1177_MONOMER or MetaCyc_GJEJ_7537_MONOMER.
- hexadecanedioyl-CoA: C37H60N7O19P3S + sn-glycerol 3-phosphate(2-) <-> CoA + 1-C16:0-DCA-2-LPA: C19H35O9P in the intracellular. RXN-13805, encoded by MetaCyc_GJEJ_5058_MONOMER or MetaCyc_GJEJ_5139_MONOMER.
- ADP + phosphate + succinyl-CoA <-> CoA + succinate(2-) + ATP in the intracellular. MNXR64187_i (EC 6.2.1.5), encoded by MetaCyc_GJEJ_456_MONOMER or MetaCyc_GJEJ_458_MONOMER.
- H2O + formyl-isoglutamine <-> formate + L-isoglutamine in the intracellular. MNXR22864_i, no gene assigned.
- H2O + formyl-L-methionyl peptide <-> H(+) + formate + methionyl peptide in the intracellular. Formyl-L-methionyl peptide amidohydrolase (EC 3.5.1.88), encoded by MetaCyc_GJEJ_8167_MONOMER or MetaCyc_GJEJ_4030_MONOMER.
- holo-[acyl-carrier protein] + Kdo2-lipid A(6-) <-> (KDO)2-(lauroyl)-lipid IVA + a myristoyl-[acp] in the intracellular. MNXR37201_i (EC 2.3.1.-), no gene assigned.
- CoA + O-succinyl-L-homoserinate(1-) <-> L-homoserine zwitterion + succinyl-CoA in the intracellular. MNXR61980_i (EC 2.3.1.46), encoded by MetaCyc_GJEJ_245_MONOMER or MetaCyc_GJEJ_6327_MONOMER.
- H(+) + CoA + N(2)-(3-carboxylatopropionyl)-L-arginine(1-) <-> L-argininium(1+) + succinyl-CoA in the intracellular. MNXR61879_i (EC 2.3.1.109), no gene assigned.
- (R)-methylmalonyl-CoA <-> succinyl-CoA in the intracellular. MNXR62033_i (EC 5.4.99.2), encoded by MetaCyc_GJEJ_3078_MONOMER or MetaCyc_GJEJ_3080_MONOMER.
- H(+) + CoA + itaconate(2-) + GTP <-> itaconyl-CoA(5-) + GDP(2-) + phosphate in the intracellular. Itaconate:CoA ligase (GDP-forming) (EC 6.2.1.4), encoded by MetaCyc_GJEJ_456_MONOMER.
- GDP(2-) + a 1,4-β-D-glucan <-> cellulose + GDP-D-glucose in the intracellular. MNXR61898_i (EC 2.4.1.29), encoded by MetaCyc_GJEJ_2470_MONOMER or MetaCyc_GJEJ_6756_MONOMER.
- cellodextrin <-> cellulose + H2O in the intracellular. MNXR49662_i (EC 3.2.1.4), encoded by MetaCyc_GJEJ_3391_MONOMER.
- cellulose + UDP <-> cellulose + UDP-D-glucose(2-) in the intracellular. MNXR61899_i (EC 2.4.1.12), encoded by MetaCyc_GJEJ_2470_MONOMER or MetaCyc_GJEJ_6756_MONOMER.
- H(+) + UDP + galactosyl-(glucosyl)3-(heptosyl)3-Kdo2-lipid A-bisphosphate <-> UDP-D-glucose(2-) + galactosyl-(glucosyl)2-(heptosyl)3-Kdo2-lipid A-bisphosphate in the intracellular. MNXR63881_i (EC 2.4.1.58), no gene assigned.
- H(+) + UDP + galactosyl-(glucosyl)2-(heptosyl)3-Kdo2-lipid A-bisphosphate <-> UDP-D-glucose(2-) + galactosyl-glucosyl-(heptosyl)3-Kdo2-lipid A-bisphosphate in the intracellular. MNXR63880_i (EC 2.4.1.73), no gene assigned.
- H(+) + UDP + galactosyl-glucosyl-(heptosyl)3-Kdo2-lipid A-bisphosphate <-> UDP-alpha-D-galactose + glucosyl-(heptosyl)3-Kdo2-lipid A-bisphosphate in the intracellular. MNXR63879_i (EC 2.4.1.44), no gene assigned.
- H(+) + ADP + glucosyl-(heptosyl)3-Kdo2-lipid A-bisphosphate <-> ATP + glucosyl-(heptosyl)3-Kdo2-lipid A-phosphate in the intracellular. MNXR37957_i (EC 2.7.1.-), no gene assigned.
- H(+) + ADP + glucosyl-(heptosyl)3-Kdo2-lipid A-phosphate <-> ADP-L-glycero-beta-D-manno-heptose + glucosyl-(heptosyl)2-Kdo2-lipid A-phosphate in the intracellular. MNXR37956_i (EC 2.4.-.-), no gene assigned.
- H(+) + ADP + glucosyl-(heptosyl)2-Kdo2-lipid A-phosphate <-> ATP + glucosyl-(heptosyl)2-Kdo2-lipid A in the intracellular. MNXR37955_i (EC 2.7.1.-), no gene assigned.
- H(+) + UDP + glucosyl-(heptosyl)2-Kdo2-lipid A <-> UDP-D-glucose(2-) + (heptosyl)2-Kdo2-lipid A in the intracellular. MNXR63878_i (EC 2.4.1.-), no gene assigned.
- H(+) + ADP + (heptosyl)2-Kdo2-lipid A <-> ADP-L-glycero-beta-D-manno-heptose + heptosyl-Kdo2-lipid A in the intracellular. MNXR37951_i (EC 2.-.-.-), encoded by MetaCyc_GJEJ_5976_MONOMER.
- H(+) + ADP + lipid A-core <-> ADP-L-glycero-beta-D-manno-heptose + galactosyl-(glucosyl)3-(heptosyl)3-Kdo2-lipid A-bisphosphate in the intracellular. MNXR37961_i (EC 2.4.-.-), no gene assigned.
- 2 H(+) + ADP-L-glycero-beta-D-manno-heptose + Kdo2-lipid A(6-) <-> ADP + heptosyl-Kdo2-lipid A in the intracellular. MNXR37953_i (EC 2.4.-.-), no gene assigned.
- H(+) + UDP + alpha,alpha-trehalose <-> D-glucopyranose + UDP-D-glucose(2-) in the intracellular. MNXR63785_i, encoded by MetaCyc_GJEJ_911_MONOMER or MetaCyc_GJEJ_6818_MONOMER.
- H2O + alpha-D-glucose 1-phosphate(2-) <-> D-glucopyranose + phosphate in the intracellular. D-Glucose-1-phosphate phosphohydrolase (EC 3.1.3.10), no gene assigned.
- alpha-maltotriose + glucan <-> D-glucopyranose + glucan in the intracellular. MNXR62592_i (EC 2.4.1.25), encoded by MetaCyc_GJEJ_6816_MONOMER.
- D-glucopyranose <-> keto-D-fructose in the intracellular. MNXR61962_i (EC 5.3.1.5), encoded by MetaCyc_GJEJ_1130_MONOMER.
- H(+) + ADP + beta-D-fructofuranose 6-phosphate(2-) <-> keto-D-fructose + ATP in the intracellular. MNXR37417_i (EC 2.7.1.4), encoded by MetaCyc_GJEJ_3251_MONOMER.
- starch + H2O <-> D-glucopyranose + linear maltodextrin + beta-maltose in the intracellular. MNXR62565_i (EC 3.2.1.-), encoded by MetaCyc_GJEJ_6821_MONOMER.
- linear maltodextrin + alpha-D-glucose <-> linear maltodextrin + beta-maltose in the intracellular. MNXR62566_i (EC 2.4.1.25), encoded by MetaCyc_GJEJ_6816_MONOMER.
- H2O + glycogen <-> linear maltodextrin in the intracellular. MNXR63227_i (EC 3.2.1.68), encoded by MetaCyc_GJEJ_6820_MONOMER.
- linear maltodextrin <-> a maltooligosyl-trehalose in the intracellular. MNXR61837_i (EC 5.4.99.15), encoded by MetaCyc_GJEJ_6822_MONOMER.
- alpha,alpha-trehalose + linear maltodextrin <-> a maltooligosyl-trehalose in the intracellular. MNXR61690_i (EC 3.2.1.141), encoded by MetaCyc_GJEJ_6821_MONOMER.
- linear maltodextrin + phosphate <-> linear maltodextrin + alpha-D-glucose 1-phosphate(2-) in the intracellular. 1,4-alpha-D-Glucan:orthophosphate alpha-D-glucosyltransferase (EC 2.4.1.1), encoded by MetaCyc_GJEJ_8197_MONOMER.
- beta-D-glucose 1-phosphate(2-) <-> alpha-D-glucose 1-phosphate(2-) in the intracellular. MNXR37313_i, no gene assigned.
- alpha,alpha-trehalose + phosphate <-> alpha-D-glucose 1-phosphate(2-) + alpha-D-glucose in the intracellular. alpha,alpha-trehalose:phosphate alpha-D-glucosyltransferase (EC 2.4.1.231), encoded by MetaCyc_GJEJ_911_MONOMER or MetaCyc_GJEJ_6818_MONOMER.
- H2O + alpha-D-glucose <-> alpha-D-glucose + alpha-D-glucose in the intracellular. MNXR62020_i (EC 3.2.1.20), encoded by MetaCyc_GJEJ_910_MONOMER.
- H2O + alpha-maltotriose <-> beta-maltose + alpha-D-glucose in the intracellular. MNXR39720_i (EC 3.2.1.20), encoded by MetaCyc_GJEJ_910_MONOMER.
- beta-D-glucose + alpha-maltotetraose <-> alpha-maltotriose + beta-maltose in the intracellular. MNXR39730_i (EC 2.4.1.25), encoded by MetaCyc_GJEJ_6816_MONOMER.
- starch + H2O <-> glucose + beta-maltose in the intracellular. MNXR61672_i (EC 3.2.1.1), encoded by MetaCyc_GJEJ_6821_MONOMER.
- alpha,alpha-trehalose <-> beta-maltose in the intracellular. MNXR36980_i (EC 5.4.99.16), encoded by MetaCyc_GJEJ_911_MONOMER or MetaCyc_GJEJ_6818_MONOMER.
- alpha-maltotriose + alpha-D-glucose 1-phosphate(2-) <-> alpha-maltotetraose + phosphate in the intracellular. MNXR39737_i (EC 2.4.1.1), encoded by MetaCyc_GJEJ_8197_MONOMER.
- alpha-maltotetraose + alpha-D-glucose 1-phosphate(2-) <-> glycogen + phosphate in the intracellular. MNXR37145_i (EC 2.4.1.1), encoded by MetaCyc_GJEJ_8197_MONOMER.
- alpha-D-glucose <-> glycogen in the intracellular. MNXR61970_i (EC 2.4.1.18), encoded by MetaCyc_GJEJ_6819_MONOMER.
- glycogen <-> a glucosylated glycogenin in the intracellular. MNXR22897_i (EC 2.4.1.18), no gene assigned.
- a glucosylated glycogenin + UDP <-> a glucosylated glycogenin + UDP-D-glucose(2-) in the intracellular. MNXR63367_i (EC 2.4.1.11), encoded by MetaCyc_GJEJ_6507_MONOMER.
- limit dextrin + alpha-D-glucose 1-phosphate(2-) <-> glycogen + phosphate in the intracellular. MNXR61973_i (EC 2.4.1.1), encoded by MetaCyc_GJEJ_8197_MONOMER.
- H2O + limit dextrin <-> alpha-maltotetraose + a debranched limit dextrin in the intracellular. MNXR63884_i (EC 3.2.1.33), encoded by MetaCyc_GJEJ_6820_MONOMER.
- alpha-D-glucose 1-phosphate(2-) <-> a debranched limit dextrin + phosphate in the intracellular. MNXR37839_i (EC 2.4.1.1), encoded by MetaCyc_GJEJ_8197_MONOMER.
- beta-D-glucose + a debranched limit dextrin <-> a limit dextrin with short branches + H2O in the intracellular. MNXR19762_i (EC 3.2.1.33), no gene assigned.
- limit dextrin <-> a limit dextrin with short branches in the intracellular. MNXR63669_i (EC 2.4.1.25), encoded by MetaCyc_GJEJ_6816_MONOMER.
- H2O + alpha-maltose <-> 2 alpha-D-glucose in the intracellular. MNXR14493_i (EC 3.2.1.107, 3.2.1.20, 3.2.1.22, 3.2.1.48, 3.2.1.84), encoded by MetaCyc_GJEJ_910_MONOMER.
- alpha-D-glucose <-> starch in the intracellular. MNXR63373_i (EC 2.4.1.18), encoded by MetaCyc_GJEJ_6819_MONOMER.
- starch + H2O <-> a large-branched glucan in the intracellular. MNXR22478_i (EC 3.2.1.1), encoded by MetaCyc_GJEJ_6821_MONOMER.
- a long-linear glucan + alpha-D-glucose <-> a short glucan in the intracellular. MNXR22483_i (EC 2.4.1.25), encoded by MetaCyc_GJEJ_6816_MONOMER.
- H2O + a long-linear glucan <-> a short glucan in the intracellular. MNXR22480_i (EC 3.2.1.1), encoded by MetaCyc_GJEJ_6821_MONOMER.
- H2O + alpha-D-glucose <-> alpha-maltohexaose + alpha-D-glucose in the intracellular. MNXR61734_i (EC 3.2.1.1, 3.2.1.98), encoded by MetaCyc_GJEJ_6821_MONOMER.
- H2O + alpha-D-glucose <-> alpha-maltopentaose + alpha-D-glucose in the intracellular. MNXR61869_i (EC 3.2.1.1), encoded by MetaCyc_GJEJ_6821_MONOMER.
- phosphate + alpha-D-glucose <-> alpha-D-glucose 1-phosphate(2-) + alpha-D-glucose in the intracellular. MNXR63885_i (EC 2.4.1.1), encoded by MetaCyc_GJEJ_8197_MONOMER.
- ADP + alpha-D-glucose <-> ADP-D-glucose + alpha-D-glucose in the intracellular. MNXR61972_i (EC 2.4.1.21), encoded by MetaCyc_GJEJ_6507_MONOMER or MetaCyc_GJEJ_2802_MONOMER.
- a linear malto-oligosaccharide + phosphate <-> a linear malto-oligosaccharide + alpha-D-glucose 1-phosphate(2-) in the intracellular. MNXR37560_i (EC 2.4.1.1), encoded by MetaCyc_GJEJ_8197_MONOMER.
- a long-linear glucan + phosphate <-> a long-linear glucan + alpha-D-glucose 1-phosphate(2-) in the intracellular. MNXR37629_i (EC 2.4.1.1), encoded by MetaCyc_GJEJ_8197_MONOMER.
- adenosylcobinamide + GTP <-> adenosylcobinamide phosphate(1-) + GDP(2-) + H(+) in the intracellular. RXN-14063, encoded by MetaCyc_GJEJ_3280_MONOMER.
- H(+) + guanosine 3',5'-bis(diphosphate) + AMP <-> ATP + GDP(2-) in the intracellular. MNXR55552_i (EC 2.7.6.5), encoded by MetaCyc_GJEJ_5102_MONOMER.
- H2O + dGDP + an oxidized NrdH glutaredoxin-like protein <-> GDP(2-) + a reduced NrdH glutaredoxin-like protein in the intracellular. MNXR63988_i (EC 1.17.4.-), no gene assigned.
- CDP + an oxidized NrdH glutaredoxin-like protein <-> H2O + dCDP + a reduced NrdH glutaredoxin-like protein in the intracellular. MNXR62119_i (EC 1.17.4.-), no gene assigned.
- UDP + a reduced NrdH glutaredoxin-like protein <-> H2O + dUDP + an oxidized NrdH glutaredoxin-like protein in the intracellular. MNXR63986_i (EC 1.17.4.-), no gene assigned.
- H2O + dADP + an oxidized NrdH glutaredoxin-like protein <-> ADP + a reduced NrdH glutaredoxin-like protein in the intracellular. MNXR63987_i (EC 1.17.4.-), no gene assigned.
- H(+) + H2O + GDP-alpha-D-mannose <-> H(+) + D-mannopyranose + GDP(2-) in the intracellular. MNXR55553_i (EC 3.2.1.-), encoded by MetaCyc_GJEJ_2584_MONOMER.
- H(+) + ascorbate + L-dehydroascorbate <-> 2 Ascorbate radical in the intracellular. MNXR57496_i (EC 1.11.1.11), no gene assigned.
- 2 H2O + 2 Ascorbate radical <-> 2 H(+) + 2 ascorbate + hydrogen peroxide in the intracellular. MNXR56782_i (EC 1.11.1.11), no gene assigned.
- H(+) + 2 ascorbate + hydrogen peroxide <-> ascorbate + 2 H2O + L-dehydroascorbate in the intracellular. MNXR22154_i (EC 1.11.1.11), no gene assigned.
- L-canavanine + fumarate(2-) <-> canavaninosuccinate in the intracellular. MNXR22505_i (EC 4.3.2.1), encoded by MetaCyc_GJEJ_1394_MONOMER.
- ATP + protein polypeptide chain <-> a phosphoprotein + ADP in the intracellular. ATP:protein phosphotransferase (EC 2.7.1.13, 2.7.11.1, 2.7.11.10, 2.7.11.11, 2.7.11.12, 2.7.11.13, 2.7.11.17, 2.7.11.21, 2.7.11.22, 2.7.11.24, 2.7.11.25, 2.7.11.30, 2.7.11.8, 2.7.11.9, 2.7.12.1, 2.7.12.2), encoded by MetaCyc_GJEJ_3628_MONOMER or MetaCyc_GJEJ_4761_MONOMER or MetaCyc_GJEJ_5729_MONOMER.
- Leu-tRNA(Leu) + protein polypeptide chain <-> L-leucyl-protein + polynucleotide in the intracellular. L-Leucyl-tRNA:protein leucyltransferase (EC 2.3.2.6), encoded by MetaCyc_GJEJ_4312_MONOMER.
- polynucleotide <-> tRNA containing 5,6-dihydrouridine in the intracellular. MNXR63853_i, encoded by MetaCyc_GJEJ_3758_MONOMER.
- H2O + N-substituted aminoacyl-tRNA <-> an N-substituted amino acid + polynucleotide in the intracellular. MNXR61873_i (EC 3.1.1.29), encoded by MetaCyc_GJEJ_7495_MONOMER.
- (5-hydroxyindol-3-yl)acetaldehyde + L-cysteine zwitterion <-> 5-hydroxyindole thiazolidine carboxylate + H2O in the intracellular. MNXR21031_i, no gene assigned.
- isocitrate(3-) <-> citrate in the intracellular. citrate hydroxymutase (EC 4.2.1.3), encoded by bll0466.
- (S)-4-hydroxymandelate <-> (R)-4-hydroxymandelate in the intracellular. (S)-4-Hydroxymandelate racemase (EC 5.1.2.2), encoded by blr7625 or MetaCyc_GJEJ_6396_MONOMER or MetaCyc_GJEJ_7680_MONOMER.
- (2S)-2-isopropylmalate(2-) <-> (2R,3S)-3-isopropylmalate(2-) in the intracellular. 3-isopropylmalate dehydratase (EC 4.2.1.33), encoded by bll0416 or blr0488 or bll0415 or blr0495 or MetaCyc_GJEJ_417_MONOMER or MetaCyc_GJEJ_418_MONOMER or MetaCyc_GJEJ_491_MONOMER or MetaCyc_GJEJ_498_MONOMER.
- a cis-Δ3-decenoyl-[acp] <-> a trans-Δ2-decenoyl-[acp] in the intracellular. MNXR20037_i (EC 5.3.3.14), no gene assigned.
- H2O + (R)-4-hydroxymandelonitrile beta-D-glucoside <-> beta-D-glucose + hydrogen cyanide + 4-hydroxybenzaldehyde in the intracellular. MNXR63102_i (EC 3.2.1.21), encoded by MetaCyc_GJEJ_1378_MONOMER or MetaCyc_GJEJ_4690_MONOMER or MetaCyc_GJEJ_6224_MONOMER.
- H2O + linustatin <-> beta-D-glucose + linamarin in the intracellular. MNXR63103_i (EC 3.2.1.21), encoded by MetaCyc_GJEJ_1378_MONOMER or MetaCyc_GJEJ_4690_MONOMER or MetaCyc_GJEJ_6224_MONOMER.
- beta-D-glucose + a non glucosylated glucose acceptor <-> beta-D-glucoside + H2O in the intracellular. MNXR49061_i (EC 3.2.1.21), encoded by MetaCyc_GJEJ_1378_MONOMER or MetaCyc_GJEJ_4690_MONOMER or MetaCyc_GJEJ_6224_MONOMER.
- beta-D-glucose + a 1,4-β-D-glucan <-> a 1,4-β-D-glucan in the intracellular. MNXR19791_i (EC 3.2.1.74), encoded by MetaCyc_GJEJ_1378_MONOMER or MetaCyc_GJEJ_4690_MONOMER or MetaCyc_GJEJ_6224_MONOMER.
- H2O + neolinustatin <-> beta-D-glucose + lotaustralin in the intracellular. MNXR63104_i (EC 3.2.1.21), encoded by MetaCyc_GJEJ_1378_MONOMER or MetaCyc_GJEJ_4690_MONOMER or MetaCyc_GJEJ_6224_MONOMER.
- H2O + cis-beta-D-glucosyl-2-hydroxycinnamate <-> beta-D-glucose + cis-2-coumarate in the intracellular. MNXR23025_i (EC 3.2.1.21), encoded by MetaCyc_GJEJ_1378_MONOMER or MetaCyc_GJEJ_4690_MONOMER or MetaCyc_GJEJ_6224_MONOMER.
- 2 beta-D-glucose <-> beta-cellobiose + H2O in the intracellular. cellobiose glucohydrolase (EC 3.2.1.108, 3.2.1.21, 3.2.1.74), encoded by MetaCyc_GJEJ_1378_MONOMER or MetaCyc_GJEJ_4690_MONOMER or MetaCyc_GJEJ_6224_MONOMER.
- AMP + RNase II substrate with no poly-A tail <-> RNase II poly-A substrate mRNA in the intracellular. MNXR24324_i (EC 3.1.13.1), encoded by MetaCyc_GJEJ_7521_MONOMER.
- H2O + a nitrile <-> fatty amide in the intracellular. Aliphatic amide hydro-lyase (EC 4.2.1.84), encoded by MetaCyc_GJEJ_4528_MONOMER or MetaCyc_GJEJ_4529_MONOMER.
- H2O + 3-cyanopyridine <-> nicotinamide in the intracellular. MNXR11688_i (EC 4.2.1.84), encoded by MetaCyc_GJEJ_4528_MONOMER or MetaCyc_GJEJ_4529_MONOMER.
- a (R)-3-hydroxycerotoyl-[acp] <-> a trans-hexacos-2-enoyl-[acp] + H2O in the intracellular. MNXR20822_i (EC 2.3.1.-), no gene assigned.
- H(+) + urea + L-canaline <-> L-canavanine + H2O in the intracellular. MNXR22554_i (EC 3.5.3.1), encoded by MetaCyc_GJEJ_6169_MONOMER.
- single-stranded DNA <-> a short RNA Segment in the intracellular. MNXR63873_i (EC 2.7.7.-), encoded by MetaCyc_GJEJ_7404_MONOMER.
- peptidylproline (ω = 180) <-> peptidylproline (ω = 0) in the intracellular. MNXR49336_i (EC 5.2.1.8), encoded by MetaCyc_GJEJ_4723_MONOMER or MetaCyc_GJEJ_4725_MONOMER or MetaCyc_GJEJ_2427_MONOMER.
- H2O + acryloyl-CoA(4-) <-> H(+) + CoA + acrylate in the intracellular. MNXR21142_i, no gene assigned.
- 2 H2O + acryloyl-CoA(4-) <-> H(+) + CoA + 3-hydroxypropanoate in the intracellular. MNXR21143_i, no gene assigned.
- CoA + ATP + 3-hydroxypropanoate <-> 3-hydroxypropanoyl-CoA(4-) + ADP + phosphate in the intracellular. R03157 (EC 3.1.2.4, 6.2.1.-), encoded by bll3856.
- H(+) + D-glycero-beta-D-manno-heptose 1,7-bisphosphate + ADP <-> D-glycero-D-manno-heptose 7-phosphate + ATP in the intracellular. MNXR58824_i (EC 2.7.1.167), encoded by MetaCyc_GJEJ_5974_MONOMER.
- sedoheptulose 7-phosphate(2-) <-> D-glycero-D-manno-heptose 7-phosphate in the intracellular. D-glycero-beta-D-manno-heptose-7-phosphate aldose-ketose-isomerase (EC 5.3.1.28), encoded by MetaCyc_GJEJ_5460_MONOMER.
- H2O + adenosine <-> adenine + aldehydo-D-ribose in the intracellular. MNXR20082_i (EC 3.2.2.7), no gene assigned.
- beta-D-ribose <-> aldehydo-D-ribose in the intracellular. MNXR24255_i, no gene assigned.
- H2O + cytidine <-> aldehydo-D-ribose + cytosine in the intracellular. MNXR5507_i (EC 3.2.2.-), no gene assigned.